SRR9220803.asm1 (Gibbons-Lab/2021_microbiome_course_data): Glyoxylate and dicarboxylate metabolism
Organism: an organism or community that the file does not name
4 reactions and 3 genes.
The model file names no subsystems; reactions are grouped by the subsystem or pathway that their identifiers have in BiGG, VMH, KEGG or MetaCyc, so a group may be only a fragment of its pathway.

1. 2-dehydro-3-deoxy-phosphogluconate aldolase (DDPGA), EC 4.1.3.16, 4.1.3.42
   4 Hydroxy 2 oxoglutarate <=> Glyoxylate + Pyruvate  (cytosol)

2. Glyoxylate oxidase (GLXO1)
   Glyoxylate + H2O + Nicotinamide adenine dinucleotide => 2 H+ + Nicotinamide adenine dinucleotide - reduced + Oxalate  (cytosol)
   Genes: k141_14_95

3. Serine-glyoxilate aminotransferase (SPT_syn), EC 2.6.1.45
   Glyoxylate + L-Serine <=> Glycine + Hydroxypyruvate  (cytosol)

4. (3R)-3-Hydroxybutanoyl-CoA hydro-lyase (HBCHLR), EC 4.2.1.55
   (R)-3-Hydroxybutyryl-CoA <=> Crotonoyl-CoA + H2O  (cytosol)
   Genes: k141_27_55 or k141_27_56

Genes: k141_14_95, k141_27_55, k141_27_56